Path2Models BMID000000142721: Cyanoamino acid metabolism
Organism: Burkholderia pseudomallei 1026b
10 reactions and 11 genes.
The model assigns no subsystems; reactions are grouped by the KEGG pathway of their KEGG reaction, so a group may be only a fragment of its pathway. Arrows are two-way because the pipeline did not curate directions.

1. 5,10-Methylenetetrahydrofolate:glycine hydroxymethyltransferase, EC 2.1.2.1
   (6R)-5,10-methylenetetrahydrofolate + H2O + glycine ⇌ L-serine + (6S)-5,6,7,8-tetrahydrofolate  (intracellular)
   Genes: BP1026B_I0555 or BP1026B_II0605 or BP1026B_I3647
   KEGG R00945

2. (5-Glutamyl)-peptide:amino-acid 5-glutamyltransferase, EC 2.3.2.2
   H2O + gamma-Glutamyl-beta-cyanoalanine ⇌ H(+) + 3-cyano-L-alaninate + L-glutamate  (intracellular)
   Genes: BP1026B_I2830 or BP1026B_I3090 or BP1026B_II1370
   KEGG R03970

3. gamma-Glutamyl-beta-aminopropiononitrile amidohydrolase, EC 2.3.2.2
   H2O + gamma-glutamyl-beta-aminopropiononitrile ⇌ β-aminopropionitrile + L-glutamate  (intracellular)
   Genes: BP1026B_I2830 or BP1026B_I3090 or BP1026B_II1370
   KEGG R03971

4. RXN-5341.c, EC 3.2.1.21
   H2O + linamarin ⇌ beta-D-glucose + 2-hydroxy-2-methylpropanenitrile  (intracellular)
   Genes: BP1026B_II1771
   KEGG R10040

5. RXN-9674.c, EC 3.2.1.21
   beta-D-glucose + (2R)-2-hydroxy-2-methylbutanenitrile ⇌ lotaustralin + H2O  (intracellular)
   Genes: BP1026B_II1771
   KEGG R10039

6. RXN-9588.c, EC 3.2.1.-, 3.2.1.21
   H2O + dhurrin ⇌ beta-D-glucose + (S)-4-hydroxymandelonitrile  (intracellular)
   Genes: BP1026B_II1771
   KEGG R10035

7. amygdalin beta-glucosidase, EC 3.2.1.117, 3.2.1.21
   H2O + (R)-amygdalin ⇌ (R)-prunasin + D-glucopyranose  (intracellular)
   Genes: BP1026B_II1771
   KEGG R02985

8. (R)-Prunasin beta-D-glucohydrolase, EC 3.2.1.118, 3.2.1.21
   H2O + (R)-prunasin ⇌ mandelonitrile + D-glucopyranose  (intracellular)
   Genes: BP1026B_II1771
   KEGG R02558

9. L-Asparagine amidohydrolase, EC 3.5.1.1, 3.5.1.38, 3.5.5.4
   NH4(+) + L-aspartate(1-) ⇌ L-asparagine zwitterion + H2O  (intracellular)
   Genes: BP1026B_I1383 or BP1026B_I2842 or BP1026B_II0183 or BP1026B_II0750
   KEGG R00485

10. L-aspartate:ammonia ligase (AMP-forming), EC 6.3.1.1, 6.3.5.4
   H(+) + diphosphate(3-) + AMP + L-asparagine zwitterion ⇌ NH4(+) + ATP + L-aspartate(1-)  (intracellular)
   Genes: BP1026B_I1383 or BP1026B_I2842 or BP1026B_II0183 or BP1026B_II0750
   KEGG R00483